One subsystem of AGORA 1.03 Morganella morganii subsp. morganii KT, a genome-scale metabolic model of Morganella morganii subsp. morganii KT: 9 reactions and 8 genes.

1. 4-amino-5-hydroxymethyl-2-methylpyrimidine synthetase
   5-amino-1-(5-phospho-D-ribosyl)imidazole + Water → 4-Amino-5-hydroxymethyl-2-methylpyrimidine + glycolaldehyde + 0.5 O2 + hydrogenphosphate  (cytosol)
   Genes: g.24411.CDS.3159

2. hydroxymethylpyrimidine kinase (ATP), EC 2.7.1.49
   4-Amino-5-hydroxymethyl-2-methylpyrimidine + ATP → 4-Amino-2-methyl-5-phosphomethylpyrimidine + ADP + proton  (cytosol)
   Genes: 1124991.3.peg.489

3. phosphomethylpyrimidine kinase, EC 2.7.4.7
   4-Amino-2-methyl-5-phosphomethylpyrimidine + ATP → 2-Methyl-4-amino-5-hydroxymethylpyrimidine diphosphate + ADP  (cytosol)
   Genes: 1124991.3.peg.489

4. thiamine-phosphate diphosphorylase, EC 2.5.1.3
   2-Methyl-4-amino-5-hydroxymethylpyrimidine diphosphate + 4-Methyl-5-(2-phosphoethyl)-thiazole + proton → Diphosphate + Thiamin monophosphate  (cytosol)
   Genes: 1124991.3.peg.3358

5. thiamine-phosphate kinase, EC 2.7.4.16
   ATP + Thiamin monophosphate → ADP + Thiamine diphosphate  (cytosol)
   Genes: g.24411.CDS.1395

6. 4-amino-2-methyl-5-phosphomethylpyrimidine synthetase
   5-amino-1-(5-phospho-D-ribosyl)imidazole + Water + Nicotinamide adenine dinucleotide → 4-Amino-2-methyl-5-phosphomethylpyrimidine + 2 Formate + 3 proton + Nicotinamide adenine dinucleotide - reduced  (cytosol)
   Genes: 1124991.3.peg.3359

7. thiazole phosphate synthesis
   ATP + L-cysteine + 1-deoxy-D-xylulose 5-phosphate + L-tyrosine → 4-Hydroxy-benzyl alcohol + 4-Methyl-5-(2-phosphoethyl)-thiazole + L-alanine + AMP + carbon dioxide + Water + proton + Diphosphate  (cytosol)
   Genes: 1124991.3.peg.3355

8. thiamine kinase, EC 2.7.1.89
   ATP + Thiamin → ADP + proton + Thiamin monophosphate  (cytosol)
   Genes: g.24411.CDS.2638

9. thiaminase, EC 3.5.99.2
   Water + Thiamin → 4-Amino-5-hydroxymethyl-2-methylpyrimidine + 4-Methyl-5-(2-hydroxyethyl)-thiazole + proton  (cytosol)
   Genes: g.24411.CDS.417

Subsystem: Thiamine metabolism